One subsystem of S1SBMLmodel (Benjamin-Reyes-S/MitoCore-curation-workflow), a genome-scale metabolic model of Homo sapiens: 9 reactions and 6 genes.

reaction | equation | compartment | EC | gene rule | PMID
AOBUTDsm L-2-Amino-3-oxobutanoic acid --> Aminoacetone + CO2 | H + L-2-Amino-3-oxobutanoic acid -> CO2 + Aminoacetone | mitochondrion | 1.1.1.381 | Non-enzymatic | -
AACTOORm MitoCore Aminoacetone + H2O + Oxygen --> Methylglyoxal + Ammonia + Hydrogen peroxide | H2O [mitochondrion] + Oxygen [mitochondrion] + Aminoacetone [mitochondrion] + 0.000414594 Pseudo-metabolite of protein ENSG00000069535 [sMOMENT] + 0.0243628 prot_pool pseudometabolite for unmeasured proteins [autoPACMEN] -> Hydrogen peroxide [mitochondrion] + Ammonia [mitochondrion] + Methylglyoxal [mitochondrion] | several | 1.4.3.4 | MAOB | -
LGTHLm MitoCore Glutathione + Methylglyoxal -->(R)-S-Lactoylglutathione | Methylglyoxal [mitochondrion] + Glutathione [mitochondrion] + 2.45821e-07 Pseudo-metabolite of protein ENSG00000124767 [sMOMENT] + 5.10767e-06 prot_pool pseudometabolite for unmeasured proteins [autoPACMEN] -> (R)-S-Lactoylglutathione [mitochondrion] | several | 4.4.1.5 | GLO1 | -
GLYOXm (R)-S-Lactoylglutathione + H2O --> Glutathione + (R)-Lactate | H2O [mitochondrion] + (R)-S-Lactoylglutathione [mitochondrion] + 6.80828e-07 Pseudo-metabolite of protein ENSG00000063854 [sMOMENT] + 2.30161e-05 prot_pool pseudometabolite for unmeasured proteins [autoPACMEN] -> H [mitochondrion] + Glutathione [mitochondrion] + (R)-Lactate [mitochondrion] | several | 3.1.2.6 | HAGH | -
LDH Dm MitoCore (R)-Lactate + NAD+ --> Pyruvate + NADH + H+ | NAD [mitochondrion] + (R)-Lactate [mitochondrion] + 5.39538e-05 prot_pool pseudometabolite for unmeasured proteins [autoPACMEN] -> H [mitochondrion] + NADH [mitochondrion] + Pyruvate [mitochondrion] | several | 1.1.1.28 | LDHD | -
LDH Dm MitoCore (R)-Lactate + NAD+ --> Pyruvate + NADH + H+ | H [mitochondrion] + NADH [mitochondrion] + Pyruvate [mitochondrion] + 1.11581e-05 prot_pool pseudometabolite for unmeasured proteins [autoPACMEN] -> NAD [mitochondrion] + (R)-Lactate [mitochondrion] | several | 1.1.1.28 | LDHD | -
LGTHLm MitoCore Glutathione + Methylglyoxal -->(R)-S-Lactoylglutathione | (R)-S-Lactoylglutathione [mitochondrion] + 2.59605e-07 Pseudo-metabolite of protein ENSG00000124767 [sMOMENT] + 5.39408e-06 prot_pool pseudometabolite for unmeasured proteins [autoPACMEN] -> Methylglyoxal [mitochondrion] + Glutathione [mitochondrion] | several | 4.4.1.5 | GLO1 | -
GLYATm Acetyl-CoA + Glycine --> CoA + L-2-Amino-3-oxobutanoic acid | Acetyl-CoA + Glycine -> CoA + L-2-Amino-3-oxobutanoic acid | mitochondrion | 2.3.1.29 | GCAT | -
GLYATm Acetyl-CoA + Glycine --> CoA + L-2-Amino-3-oxobutanoic acid | CoA + L-2-Amino-3-oxobutanoic acid -> Acetyl-CoA + Glycine | mitochondrion | 2.3.1.29 | GCAT | -

Genes: Non-enzymatic, MAOB, HAGH, GCAT, LDHD, GLO1

Subsystem: Glycine degradation